A KEGG organism pathway
Organism: Sinorhizobium fredii USDA 257 (Prokaryotes > Bacteria > Alphaproteobacteria > Sinorhizobium)
The steps and any description are KEGG's general ones. This genome's genes are matched to them by orthology.

Reaction sequence 1
Step 1: L-Aspartate => 4-Phospho-L-aspartate. ATP + L-Aspartate <=> ADP + 4-Phospho-L-aspartate (R00480, EC 2.7.2.4). Catalysed by aspartate kinase: lysC (USDA257_c50200).
Step 2: 4-Phospho-L-aspartate => L-Aspartate 4-semialdehyde. L-Aspartate 4-semialdehyde + Orthophosphate + NADP+ <=> 4-Phospho-L-aspartate + NADPH + H+ (R02291, EC 1.2.1.11). Catalysed by aspartate-semialdehyde dehydrogenase: asd (USDA257_c58300).
Step 3: L-Aspartate 4-semialdehyde => (2S,4S)-4-Hydroxy-2,3,4,5-tetrahydrodipicolinate. L-Aspartate 4-semialdehyde + Pyruvate <=> (2S,4S)-4-Hydroxy-2,3,4,5-tetrahydrodipicolinate + H2O (R10147, EC 4.3.3.7). Catalysed by 4-hydroxy-tetrahydrodipicolinate synthase: dapA1 (USDA257_c07910), USDA257_c12650, dapA2 (USDA257_c19890), USDA257_c25150, dapAf2 (USDA257_c25490), dapA3 (USDA257_c25850), USDA257_c27830.
Step 4: (2S,4S)-4-Hydroxy-2,3,4,5-tetrahydrodipicolinate => 2,3,4,5-Tetrahydrodipicolinate. 2,3,4,5-Tetrahydrodipicolinate + NAD+ + H2O <=> (2S,4S)-4-Hydroxy-2,3,4,5-tetrahydrodipicolinate + NADH + H+ (R04198, EC 1.17.1.8). Catalysed by 4-hydroxy-tetrahydrodipicolinate reductase: dapB (USDA257_c59880). Alternatively: 2,3,4,5-Tetrahydrodipicolinate + NADP+ + H2O <=> (2S,4S)-4-Hydroxy-2,3,4,5-tetrahydrodipicolinate + NADPH + H+ (R04199, EC 1.17.1.8). Catalysed by 4-hydroxy-tetrahydrodipicolinate reductase: dapB.
Step 5: 2,3,4,5-Tetrahydrodipicolinate => N-Succinyl-2-L-amino-6-oxoheptanedioate. Succinyl-CoA + 2,3,4,5-Tetrahydrodipicolinate + H2O <=> CoA + N-Succinyl-2-L-amino-6-oxoheptanedioate (R04365, EC 2.3.1.117). Catalysed by 2,3,4,5-tetrahydropyridine-2,6-dicarboxylate N-succinyltransferase: USDA257_c00680.
Step 6: N-Succinyl-2-L-amino-6-oxoheptanedioate <=> N-Succinyl-LL-2,6-diaminoheptanedioate. N-Succinyl-LL-2,6-diaminoheptanedioate + 2-Oxoglutarate <=> N-Succinyl-2-L-amino-6-oxoheptanedioate + L-Glutamate (R04475, EC 2.6.1.17). Catalysed by acetylornithine/N-succinyldiaminopimelate aminotransferase: argD1 (USDA257_c01310).
Step 7: N-Succinyl-LL-2,6-diaminoheptanedioate => LL-2,6-Diaminoheptanedioate. N-Succinyl-LL-2,6-diaminoheptanedioate + H2O <=> Succinate + LL-2,6-Diaminoheptanedioate (R02734, EC 3.5.1.18). Catalysed by succinyl-diaminopimelate desuccinylase: dapE (USDA257_c00610).
Step 8: LL-2,6-Diaminoheptanedioate <=> meso-2,6-Diaminoheptanedioate (R02735, EC 5.1.1.7). Catalysed by diaminopimelate epimerase: dapF (USDA257_c57630).
Step 9: meso-2,6-Diaminoheptanedioate => L-Lysine. meso-2,6-Diaminoheptanedioate <=> L-Lysine + CO2 (R00451, EC 4.1.1.20). Catalysed by diaminopimelate decarboxylase: USDA257_c24050, lysA (USDA257_c50580).

Further reactions
meso-2,6-Diaminoheptanedioate => UDP-N-acetylmuramoyl-L-alanyl-gamma-D-glutamyl-meso-2,6-diaminopimelate. ATP + UDP-N-acetylmuramoyl-L-alanyl-D-glutamate + meso-2,6-Diaminoheptanedioate <=> ADP + Orthophosphate + UDP-N-acetylmuramoyl-L-alanyl-gamma-D-glutamyl-meso-2,6-diaminopimelate (R02788, EC 6.3.2.13). Catalysed by UDP-N-acetylmuramoyl-L-alanyl-D-glutamate--2,6-diaminopimelate ligase: murE (USDA257_c45050).
UDP-N-acetylmuramoyl-L-alanyl-gamma-D-glutamyl-meso-2,6-diaminopimelate => UDP-N-acetylmuramoyl-L-alanyl-D-glutamyl-6-carboxy-L-lysyl-D-alanyl-D-alanine. ATP + UDP-N-acetylmuramoyl-L-alanyl-gamma-D-glutamyl-meso-2,6-diaminopimelate + D-Alanyl-D-alanine <=> ADP + Orthophosphate + UDP-N-acetylmuramoyl-L-alanyl-D-glutamyl-6-carboxy-L-lysyl-D-alanyl-D-alanine (R04617, EC 6.3.2.10). Catalysed by UDP-N-acetylmuramoyl-tripeptide--D-alanyl-D-alanine ligase: murF (USDA257_c45040).
L-Homoserine <=> L-Aspartate 4-semialdehyde. L-Homoserine + NAD+ <=> L-Aspartate 4-semialdehyde + NADH + H+ (R01773, EC 1.1.1.3). Catalysed by homoserine dehydrogenase: hom (USDA257_c35960).
L-Homoserine <=> L-Aspartate 4-semialdehyde. L-Homoserine + NADP+ <=> L-Aspartate 4-semialdehyde + NADPH + H+ (R01775, EC 1.1.1.3). Catalysed by homoserine dehydrogenase: hom.

Compounds on the reference map, across all species
Acetyl-CoA; 2-Oxoglutarate; L-Lysine; L-Aspartate; L-Homoserine; 2-Oxoadipate; L-Aspartate 4-semialdehyde; N6-(L-1,3-Dicarboxypropyl)-L-lysine; LL-2,6-Diaminoheptanedioate; meso-2,6-Diaminoheptanedioate; L-2-Aminoadipate; (R)-2-Hydroxybutane-1,2,4-tricarboxylate; 4-Phospho-L-aspartate; L-2-Amino-6-oxoheptanedioate; 2,3,4,5-Tetrahydrodipicolinate; (Z)-But-1-ene-1,2,4-tricarboxylate; L-2-Aminoadipate 6-semialdehyde; N6-Acetyl-LL-2,6-diaminoheptanedioate; N-Succinyl-LL-2,6-diaminoheptanedioate; N-Succinyl-2-L-amino-6-oxoheptanedioate; UDP-N-acetylmuramoyl-L-alanyl-gamma-D-glutamyl-meso-2,6-diaminopimelate; UDP-N-acetylmuramoyl-L-alanyl-D-glutamyl-6-carboxy-L-lysyl-D-alanyl-D-alanine; alpha-Aminoadipoyl-S-acyl enzyme; N-Acetyl-L-2-amino-6-oxopimelate; L-2-Aminoadipate adenylate; Homoisocitrate; L-Pyrrolysine; LysW-gamma-L-alpha-aminoadipate; LysW-gamma-L-alpha-aminoadipyl 6-phosphate; LysW-gamma-L-alpha-aminoadipate 6-semialdehyde; LysW-gamma-L-lysine; (2S,4S)-4-Hydroxy-2,3,4,5-tetrahydrodipicolinate; (2R,3R)-3-Methylornithine; (2R,3R)-3-Methylornithinyl-N6-lysine; (2R,3R)-3-Methylglutamyl-5-semialdehyde-N6-lysine

This pathway is Lysine biosynthesis - Sinorhizobium fredii USDA 257.
KEGG pathway sfd00300
Class: Metabolism > Amino acid metabolism

Modules complete in this genome
Lysine biosynthesis, succinyl-DAP pathway, aspartate => lysine (M00016)

Related pathways
Glycolysis / Gluconeogenesis; Citrate cycle (TCA cycle); Alanine, aspartate and glutamate metabolism; Glycine, serine and threonine metabolism; Lysine degradation; Peptidoglycan biosynthesis; Pyruvate metabolism
